GCF_002221705.2 (pascalaldo/bigg_models_data): Purine and Pyrimidine Biosynthesis
Organism: an organism or community that the file does not name
22 reactions and 31 genes.
The model file names no subsystems; reactions are grouped by the subsystem or pathway that their identifiers have in BiGG, VMH, KEGG or MetaCyc, so a group may be only a fragment of its pathway.

1. Adenylosuccinate synthase (ADSS), EC 6.3.4.4
   L-Aspartate + GTP + IMP => N6-(1,2-Dicarboxyethyl)-AMP + GDP + 2 H+ + Phosphate  (cytosol)
   Genes: CLOINNGCF_002221705_05005

2. Adenylsuccinate lyase (ADSL1r), EC 4.3.2.2
   N6-(1,2-Dicarboxyethyl)-AMP <=> AMP + Fumarate  (cytosol)
   Genes: CLOINNGCF_002221705_04985

3. Adenylosuccinate lyase (ADSL2r), EC 4.3.2.2
   (S)-2-[5-Amino-1-(5-phospho-D-ribosyl)imidazole-4-carboxamido]succinate <=> 5-Amino-1-(5-Phospho-D-ribosyl)imidazole-4-carboxamide + Fumarate  (cytosol)
   Genes: CLOINNGCF_002221705_04985

4. Phosphoribosylaminoimidazolecarboxamide formyltransferase (AICART), EC 2.1.2.3
   10-Formyltetrahydrofolate + 5-Amino-1-(5-Phospho-D-ribosyl)imidazole-4-carboxamide <=> 5-Formamido-1-(5-phospho-D-ribosyl)imidazole-4-carboxamide + 5,6,7,8-Tetrahydrofolate  (cytosol)
   Genes: CLOINNGCF_002221705_16145

5. IMP cyclohydrolase (IMPC), EC 2.1.2.3, 3.5.4.10
   H2O + IMP <=> 5-Formamido-1-(5-phospho-D-ribosyl)imidazole-4-carboxamide  (cytosol)
   Genes: CLOINNGCF_002221705_16145

6. Phosphoribosylglycinamide formyltransferase (GARFT), EC 2.1.2.2
   10-Formyltetrahydrofolate + N1-(5-Phospho-D-ribosyl)glycinamide <=> N2-Formyl-N1-(5-phospho-D-ribosyl)glycinamide + H+ + 5,6,7,8-Tetrahydrofolate  (cytosol)
   Genes: CLOINNGCF_002221705_16140

7. Phosphoribosylformylglycinamidine synthase (PRFGS), EC 6.3.5.3
   ATP + N2-Formyl-N1-(5-phospho-D-ribosyl)glycinamide + L-Glutamine + H2O => ADP + 2-(Formamido)-N1-(5-phospho-D-ribosyl)acetamidine + L-Glutamate + 2 H+ + Phosphate  (cytosol)
   Genes: CLOINNGCF_002221705_16125

8. Aspartate carbamoyltransferase (ASPCT), EC 2.1.3.2
   L-Aspartate + Carbamoyl phosphate => N-Carbamoyl-L-aspartate + H+ + Phosphate  (cytosol)
   Genes: CLOINNGCF_002221705_02395 or CLOINNGCF_002221705_02755

9. Dihydroorotase (DHORTS), EC 3.5.2.3
   (S)-Dihydroorotate + H2O <=> N-Carbamoyl-L-aspartate + H+  (cytosol)
   Genes: CLOINNGCF_002221705_01875 or CLOINNGCF_002221705_02400 or CLOINNGCF_002221705_02755

10. CTP synthase (glutamine) (CTPS2), EC 6.3.4.2
   ATP + L-Glutamine + H2O + UTP => ADP + CTP + L-Glutamate + 2 H+ + Phosphate  (cytosol)
   Genes: CLOINNGCF_002221705_04990

11. Dihydroorotic acid (menaquinone-8) (DHORD5)
   (S)-Dihydroorotate + Menaquinone 8 => Menaquinol 8 + Orotate  (cytosol)
   Genes: CLOINNGCF_002221705_17490

12. Orotate phosphoribosyltransferase (ORPT), EC 2.4.2.10
   Orotidine 5'-phosphate + Diphosphate <=> Orotate + 5-Phospho-alpha-D-ribose 1-diphosphate  (cytosol)
   Genes: CLOINNGCF_002221705_02430

13. Glutamine phosphoribosyldiphosphate amidotransferase (GLUPRT), EC 2.4.2.14
   L-Glutamine + H2O + 5-Phospho-alpha-D-ribose 1-diphosphate => L-Glutamate + Diphosphate + 5-Phospho-beta-D-ribosylamine  (cytosol)
   Genes: CLOINNGCF_002221705_05950 or CLOINNGCF_002221705_09860

14. Phosphoribosylglycinamide synthase (PRAGSr), EC 6.3.4.13
   ATP + Glycine + 5-Phospho-beta-D-ribosylamine <=> ADP + N1-(5-Phospho-D-ribosyl)glycinamide + H+ + Phosphate  (cytosol)
   Genes: CLOINNGCF_002221705_16970 or CLOINNGCF_002221705_18170

15. GAR transformylase-T (GART), EC 2.1.2.-
   ATP + Formate + N1-(5-Phospho-D-ribosyl)glycinamide => ADP + N2-Formyl-N1-(5-phospho-D-ribosyl)glycinamide + H+ + Phosphate  (cytosol)
   Genes: CLOINNGCF_002221705_02755

16. Dihydoorotic acid dehydrogenase  irreversible (DHORDi), EC 1.3.99.11
   (S)-Dihydroorotate + O2 => Hydrogen peroxide + Orotate  (cytosol)
   Genes: CLOINNGCF_002221705_02415 and CLOINNGCF_002221705_02420

17. IMP dehydrogenase (IMPD), EC 1.1.1.205
   H2O + IMP + Nicotinamide adenine dinucleotide => H+ + Nicotinamide adenine dinucleotide - reduced + Xanthosine 5'-phosphate  (cytosol)
   Genes: CLOINNGCF_002221705_07240 or CLOINNGCF_002221705_12640

18. GMP synthase (GMPS2), EC 6.3.5.2
   ATP + L-Glutamine + H2O + Xanthosine 5'-phosphate => AMP + L-Glutamate + GMP + 2 H+ + Diphosphate  (cytosol)
   Genes: CLOINNGCF_002221705_06650 or CLOINNGCF_002221705_09975

19. Guanylate kinase  GMPdATP (GK2), EC 2.7.4.8
   DATP + GMP <=> DADP + GDP  (cytosol)
   Genes: CLOINNGCF_002221705_07670

20. Orotidine-5'-phosphate decarboxylase (OMPDC), EC 4.1.1.23
   H+ + Orotidine 5'-phosphate => CO2 + UMP  (cytosol)
   Genes: CLOINNGCF_002221705_02425

21. Phosphoribosylaminoimidazolesuccinocarboxamide synthase (PRASCSi), EC 6.3.2.6
   5-amino-1-(5-phospho-D-ribosyl)imidazole-4-carboxylate + L-Aspartate + ATP => (S)-2-[5-Amino-1-(5-phospho-D-ribosyl)imidazole-4-carboxamido]succinate + ADP + H+ + Phosphate  (cytosol)
   Genes: CLOINNGCF_002221705_04980

22. YUMP synthetase (YUMPS)
   Alpha-D-Ribose 5-phosphate + Uracil <=> H2O + Pseudouridine 5 phosphate  (cytosol)
   Genes: CLOINNGCF_002221705_05105 or CLOINNGCF_002221705_13605 or (CLOINNGCF_002221705_05105 and CLOINNGCF_002221705_11865) or (CLOINNGCF_002221705_03420 and CLOINNGCF_002221705_05360 and CLOINNGCF_002221705_06370)

Genes: CLOINNGCF_002221705_04985, CLOINNGCF_002221705_05005, CLOINNGCF_002221705_16145, CLOINNGCF_002221705_02395, CLOINNGCF_002221705_02755, CLOINNGCF_002221705_04990, CLOINNGCF_002221705_17490, CLOINNGCF_002221705_02415, CLOINNGCF_002221705_02420, CLOINNGCF_002221705_01875, CLOINNGCF_002221705_02400, CLOINNGCF_002221705_16140, CLOINNGCF_002221705_07670, CLOINNGCF_002221705_05950, CLOINNGCF_002221705_09860, CLOINNGCF_002221705_06650, CLOINNGCF_002221705_09975, CLOINNGCF_002221705_07240, CLOINNGCF_002221705_12640, CLOINNGCF_002221705_02425, CLOINNGCF_002221705_02430, CLOINNGCF_002221705_16970, CLOINNGCF_002221705_18170, CLOINNGCF_002221705_04980, CLOINNGCF_002221705_16125, CLOINNGCF_002221705_05105, CLOINNGCF_002221705_13605, CLOINNGCF_002221705_11865, CLOINNGCF_002221705_03420, CLOINNGCF_002221705_05360, CLOINNGCF_002221705_06370